One subsystem of AGORA2 Salmonella enterica subsp enterica serovar Typhimurium str STm11, a genome-scale metabolic model of Salmonella enterica subsp enterica serovar Typhimurium str STm11, version 2.01: 31 reactions and 55 genes.

1. 2-dehydro-3-deoxy-D-pentonate aldolase
   2-Dehydro-3-deoxy-L-pentonate ⇌ glycolaldehyde + Pyruvate  (cytosol)
   Genes: WP_001198742.1

2. 2-Dehydro-3-deoxy-D-fuconate glycolaldehyde
   2-Dehydro-3-deoxy-D-fuconate ⇌ (R)-lactaldehyde + Pyruvate  (cytosol)
   Genes: WP_001198742.1

3. lacaldehyde reductase (R-propane-1,2-diol forming), EC 1.1.1.77
   H+ + (R)-lactaldehyde + NADH ⇌ (R)-propane-1,2-diol + NAD+  (cytosol)
   Genes: B579_RS33105 or WP_000013565.1 or WP_000009249.1

4. Lacaldehyde reductase (R-propane-1,2-diol forming), NADPH, EC 1.1.1.21
   H+ + (R)-lactaldehyde + NADPH ⇌ (R)-propane-1,2-diol + NADP+  (cytosol)
   Genes: B579_RS30485

5. arabinose-5-phosphate isomerase, EC 5.3.1.13
   D-ribulose 5-phosphate(2-) ⇌ D-Arabinose 5-phosphate  (cytosol)
   Genes: B579_RS45210 or (B579_RS52880 or B579_RS48340)

6. ATP:D-arabinose 5-phosphotransferase
   D-Arabinose + ATP ⇌ ADP + D-Arabinose 5-phosphate + H+  (cytosol)
   Genes: B579_RS42785

7. altronate hydrolase, EC 4.2.1.7
   D-Altronate → 2-Dehydro-3-deoxy-D-gluconate + H2O  (cytosol)
   Genes: B579_RS43490

8. 2-dehydro-3-deoxygluconokinase, EC 2.7.1.178, 2.7.1.45
   2-Dehydro-3-deoxy-D-gluconate + ATP → 2-Dehydro-3-deoxy-D-gluconate 6-phosphate + ADP + H+  (cytosol)
   Genes: B579_RS38695

9. 2-deoxy-D-gluconate 3-dehydrogenase
   2-Dehydro-3-deoxy-D-gluconate + NAD+ ⇌ 2,5-Diketo-3-deoxy-D-gluconate + H+ + NADH  (cytosol)
   Genes: WP_000602490.1 or B579_RS48345

10. L-arabinose isomerase, EC 5.3.1.4
   L-arabinose ⇌ L-Ribulose  (cytosol)
   Genes: (B579_RS34245 or WP_000151691.1) or (B579_RS37110 or WP_001170627.1 or B579_RS30325 or B579_RS50945 or B579_RS30230)

11. 2-deoxy-D-gluconate 3-dehydrogenase
   2-Deoxy-D-gluconate + NAD+ ⇌ 3-Dehydro-2-deoxy-D-gluconate + H+ + NADH  (cytosol)
   Genes: WP_000602490.1 or B579_RS48345

12. D ribose aldose ketose isomerase
   D-ribose ⇌ D-ribulose  (cytosol)
   Genes: B579_RS31020

13. L-Galactono-1,4-lactone:oxygen 3-oxidoreductase
   L-Galactono-1,4-lactone + O2 ⇌ L-ascorbate + Hydrogen peroxide + H+  (cytosol)
   Genes: WP_000853952.1

14. D-Gluconate:NAD+ 5-oxidoreductase
   D-gluconate + NAD+ ⇌ 5-Dehydro-D-gluconate + H+ + NADH  (cytosol)
   Genes: WP_000998688.1

15. D-Galactono-1,4-lactone hydroxyacylhydrolase
   gamma-D-Galactonolactone + H2O ⇌ D-Galactonate + H+  (cytosol)
   Genes: WP_000560527.1

16. ATP:D-galacturonate 1-phosphotransferase
   ATP + D-Galacturonate ⇌ ADP + D-Galacturonate 1-phosphate  (cytosol)
   Genes: WP_000132082.1

17. glucuronate isomerase (D-glucuronate), EC 5.3.1.12
   D-glucuronate ⇌ D-Fructuronate  (cytosol)
   Genes: WP_000190182.1 or B579_RS47755

18. Mannonate oxidoreductase, EC 1.1.1.57
   D-Mannonate + NAD+ ⇌ D-Fructuronate + H+ + NADH  (cytosol)
   Genes: (B579_RS40550 or B579_RS48015 or WP_001181258.1 or B579_RS47760) or (WP_000437132.1 or WP_000379524.1)

19. glucuronate isomerase (D-galacturonate), EC 5.3.1.12
   D-Galacturonate ⇌ D-Tagaturonate  (cytosol)
   Genes: B579_RS47755 or WP_000190182.1

20. 3-keto-L-gulonate 6-phosphate decarboxylase, EC 4.1.1.85
   3-keto-L-gulonate-6-phosphate + H+ → CO2 + L-Xylulose 5-phosphate  (cytosol)
   Genes: B579_RS36140

21. L-ribulose-5-phosphate 3-epimerase, EC 5.1.3.22, 5.-.-.-
   L-Ribulose 5-phosphate ⇌ L-Xylulose 5-phosphate  (cytosol)
   Genes: 1218151.3.3559_38.peg or 1218151.3.4182_38.peg or 1218151.3.4500_37.peg

22. D-mannonate hydrolyase, EC 4.2.1.8
   D-Mannonate → 2-Dehydro-3-deoxy-D-gluconate + H2O  (cytosol)
   Genes: WP_000815487.1 or B579_RS47765

23. ATP:D-ribulose-5-phosphate 1-phosphotransferase, EC 2.7.1.19
   ATP + D-ribulose 5-phosphate(2-) ⇌ ADP + H+ + D-Ribulose 1,5-bisphosphate  (cytosol)
   Genes: WP_001274690.1 or B579_RS33455

24. L-ribulose-phosphate 4-epimerase, EC 5.1.3.4
   L-Ribulose 5-phosphate ⇌ D-xylulose 5-phosphate(2-)  (cytosol)
   Genes: WP_000893169.1 or WP_000888683.1 or B579_RS34240

25. Rhamnulokinase, EC 2.7.1.5
   ATP + L-xylulose ⇌ ADP + H+ + L-Xylulose 1-phosphate  (cytosol)
   Genes: B579_RS51065 or WP_000143970.1

26. UDP galactose:undecaprenyl-phosphate galactose phosphotransferase
   Undecaprenyl phosphate + UDP-D-galactose(2-) ⇌ alpha-D-Galactosyl-diphosphoundecaprenol + UMP  (cytosol)
   Genes: WP_000368707.1 or B579_RS30335

27. UDP-glucose 4,6-hydro-lyase (UDP-4-dehydro-6-deoxy-D-glucose-forming)
   UDPglucose ⇌ H2O + UDP-4-dehydro-6-deoxy-D-glucose  (cytosol)
   Genes: B579_RS47765 or WP_000815487.1

28. UDPglucoseNAD+ oxidoreductase, EC 1.1.1.22
   H2O + 2 NAD+ + UDPglucose ⇌ 3 H+ + 2 NADH + UDP-D-glucuronate  (cytosol)
   Genes: WP_000704831.1 or B579_RS30345

29. xylose isomerase, EC 5.3.1.5
   aldehydo-D-xylose ⇌ D-xylulose  (cytosol)
   Genes: (WP_001149561.1 or B579_RS38470) or (WP_000790037.1 or B579_RS35340)

30. 3-Dehydro-L-gulonate:NAD+ 2-oxidoreductase, EC 1.1.1.130
   3-dehydro-L-gulonate + NADP+ ⇌ (4R,5S)-4,5,6-trihydroxy-2,3-dioxohexanoate + H+ + NADPH  (cytosol)
   Genes: B579_RS38435 or B579_RS38435

31. 2,3 dioxo-L-gulonate reductase, EC 1.1.1.-
   (4R,5S)-4,5,6-trihydroxy-2,3-dioxohexanoate + H+ + NADH → 3-dehydro-L-gulonate + NAD+  (cytosol)
   Genes: B579_RS38435 or B579_RS38435

Genes: WP_001198742.1, B579_RS38435, B579_RS45210, B579_RS52880, B579_RS48340, B579_RS43490, B579_RS42785, B579_RS34245, WP_000151691.1, B579_RS37110, WP_001170627.1, B579_RS30325, B579_RS50945, B579_RS30230, B579_RS38695, WP_000602490.1, B579_RS48345, B579_RS31020, WP_000853952.1, WP_000998688.1, WP_000560527.1, WP_000132082.1, WP_000190182.1, B579_RS47755, B579_RS36140, B579_RS33105, WP_000013565.1, WP_000009249.1, B579_RS30485, B579_RS40550, B579_RS48015, WP_001181258.1, B579_RS47760, WP_000437132.1, WP_000379524.1, WP_000815487.1, B579_RS47765, WP_001274690.1, B579_RS33455, 1218151.3.3559_38.peg, 1218151.3.4182_38.peg, 1218151.3.4500_37.peg, WP_000893169.1, WP_000888683.1, B579_RS34240, B579_RS51065, WP_000143970.1, WP_000368707.1, B579_RS30335, WP_000704831.1, B579_RS30345, WP_001149561.1, B579_RS38470, WP_000790037.1, B579_RS35340

Subsystem: Pentose and glucuronate interconversions